Quinone Biosynthesis in Saccharomyces cerevisiae S288C
Subsystem of Results_151012_ethanol_0.25_iMM904_NADcorrected_1127_FTHFLm_YPEtoh_g_m_n_c (tlawrence3/Tasmanian-Devil), a genome-scale metabolic model of Saccharomyces cerevisiae S288C. It holds 9 reactions and 9 genes.
The model file names no subsystems; reactions are grouped by the subsystem or pathway that their identifiers have in BiGG, VMH, KEGG or MetaCyc, so a group may be only a fragment of its pathway.

reaction | equation | compartment | EC | gene rule | PMID
R_3DH5HPBMTm: S adenosyl L methionine3 hexaprenyl 4 5 dihydroxylate O methyltransferase  mitochondrial | 3 Hexaprenyl 4 5 dihydroxybenzoate + S Adenosyl L methionine => 3 Hexaprenyl 4 hydroxy 5 methoxybenzoate + S Adenosyl L homocysteine | mitochondrion | 2.1.1.114 | COQ3 and COQ4 and COQ5 and COQ6 and CAT5 and COQ8 and COQ9 | -
R_3HPH5MBDCm: 3 Hexaprenyl 4 hydroxy 5 methoxybenzoate decarboxylase  mitochondrial | 3 Hexaprenyl 4 hydroxy 5 methoxybenzoate => 2 Hexaprenyl 6 methoxyphenol + CO2 | mitochondrion | 4.1.1 | - | -
R_2HP6MPMOm: 2 Hexaprenyl 6 methoxyphenol monooxygenase  mitochondrial | 2 Hexaprenyl 6 methoxyphenol => 2 Hexaprenyl 6 methoxy 1 4 benzoquinone | mitochondrion | - | COQ3 and COQ4 and COQ5 and COQ6 and CAT5 and COQ8 and COQ9 | -
R_2HPMBQMTm: 2 hexaprenyl 6 methoxy 1 4 benzoquinone methyltransferase  mitochondrial | 2 Hexaprenyl 6 methoxy 1 4 benzoquinone + S Adenosyl L methionine => 2 hexaprenyl 3 methyl 6 methoxy 1 4 benzoquinone + S Adenosyl L homocysteine | mitochondrion | - | COQ3 and COQ4 and COQ5 and COQ6 and CAT5 and COQ8 and COQ9 | -
R_2HPMMBQMOm: 2 hexaprenyl 3 methyl 6 methoxy 1 4 benzoquinone monooxygenase  mitochondrial | 2 hexaprenyl 3 methyl 6 methoxy 1 4 benzoquinone => 2 hexaprenyl 3 methyl 5 hydroxy 6 methoxy 1 4 benzoquinone | mitochondrion | - | COQ3 and COQ4 and COQ5 and COQ6 and CAT5 and COQ8 and COQ9 | -
R_2HMHMBQMTm: 2 hexaprenyl 3 methyl 5 hydroxy 6 methoxy 1 4 benzoquinone methyltransferase  mitochondrial | 2 hexaprenyl 3 methyl 5 hydroxy 6 methoxy 1 4 benzoquinone + S Adenosyl L methionine => S Adenosyl L homocysteine + Ubiquinone_6 | mitochondrion | - | COQ3 and COQ4 and COQ5 and COQ6 and CAT5 and COQ8 and COQ9 | -
R_3OPHB5Hm: 3 Hexaprenyl 4 5 dihydroxybenzoate hydroxylase  mitochondrial | 3 Hexaprenyl 4 hydroxybenzoate => 3 Hexaprenyl 4 5 dihydroxybenzoate | cytosol | - | - | -
R_PPTTm: Trans pentaprenyltranstransferase  mitochondrial | Isopentenyl_diphosphate + all trans Pentaprenyl diphosphate => all trans Hexaprenyl diphosphate | mitochondrion | 2.5.1.- | COQ1 | -
R_HBZOPT6m: Hydroxybenzoate octaprenyltransferase  mitochondrial | 4_Hydroxybenzoate + all trans Hexaprenyl diphosphate => 3 Hexaprenyl 4 hydroxybenzoate | mitochondrion | 2.5.1.39 | COQ2 | -